AGORA2 Acinetobacter calcoaceticus TG19588: Phenylalanine metabolism
Organism: Acinetobacter calcoaceticus TG19588
32 reactions and 46 genes.

1. 3-hydroxycinnamate hydroxylase (3HCINNMH), EC 1.14.13.-
   3-hydroxycinnamic acid + proton + Nicotinamide adenine dinucleotide - reduced + O2 -> 2,3-dihydroxicinnamic acid + Water + Nicotinamide adenine dinucleotide  (cytosol)
   Genes: B790_RS0100315

2. 2,3-dihydroxycinnamate 1,2-dioxygenase (DHCINDO), EC 1.13.11.16
   2,3-dihydroxicinnamic acid + O2 -> proton + 2-hydroxy-6-ketononatrienedioate  (cytosol)
   Genes: B790_RS0100290

3. 3-(3-hydroxy-phenyl)propionate hydroxylase (3HPPPNH), EC 1.14.13.-
   3-(3-hydroxy-phenyl)propionate + proton + Nicotinamide adenine dinucleotide - reduced + O2 -> 3-(2,3-Dihydroxyphenyl)propanoate + Water + Nicotinamide adenine dinucleotide  (cytosol)
   Genes: B790_RS0100315

4. 2,3-dihydroxypheylpropionate 1,2-dioxygenase (HPPPNDO), EC 1.13.11.16
   3-(2,3-Dihydroxyphenyl)propanoate + O2 -> proton + 2-Hydroxy-6-oxonona-2,4-diene-1,9-dioate  (cytosol)
   Genes: B790_RS0100290

5. 3-deoxy-D-arabino-heptulosonate 7-phosphate synthetase (DDPA), EC 4.1.2.15
   D-Erythrose 4-phosphate + Water + Phosphoenolpyruvate -> 2-Dehydro-3-deoxy-D-arabino-heptonate 7-phosphate + hydrogenphosphate  (cytosol)
   Genes: unknown gene and (B790_RS0102075 or B790_RS0108315) and unknown gene

6. 3-dehydroquinate synthase (DHQS), EC 4.2.3.4
   2-Dehydro-3-deoxy-D-arabino-heptonate 7-phosphate -> 3-Dehydroquinate + hydrogenphosphate  (cytosol)
   Genes: B790_RS0114755 or WP_004639723.1

7. 3-dehydroquinate dehydratase, irreversible (DHQTi), EC 4.2.1.10
   3-Dehydroquinate -> 3-Dehydroshikimate + Water  (cytosol)
   Genes: B790_RS0100045 or B790_RS0108890 or aroQ

8. 3-Dehydroshikimate hydro-lyase (DHSKDH), EC 4.2.1.118
   3-Dehydroshikimate -> Protocatechuate + Water  (cytosol)
   Genes: B790_RS0100050 or DY143_RS08730

9. shikimate dehydrogenase (SHK3Dr), EC 1.1.1.25
   3-Dehydroshikimate + proton + Nicotinamide adenine dinucleotide phosphate - reduced <-> Nicotinamide adenine dinucleotide phosphate + Shikimate  (cytosol)
   Genes: B790_RS0114350 or aroE

10. shikimate kinase (SHKK), EC 2.7.1.71
   ATP + Shikimate -> ADP + proton + Shikimate 5-phosphate  (cytosol)
   Genes: 1221294.3.2905_1.peg

11. 3-phosphoshikimate 1-carboxyvinyltransferase (PSCVT), EC 2.5.1.19
   Phosphoenolpyruvate + Shikimate 5-phosphate <-> 5-O-(1-Carboxyvinyl)-3-phosphoshikimate + hydrogenphosphate  (cytosol)
   Genes: 1221294.3.2039_23.peg

12. chorismate synthase (CHORS), EC 4.2.3.5
   5-O-(1-Carboxyvinyl)-3-phosphoshikimate -> chorismate + hydrogenphosphate  (cytosol)
   Genes: 1221294.3.378_9.peg

13. chorismate mutase (CHORM), EC 5.4.99.5
   chorismate -> Prephenate  (cytosol)
   Genes: 1221294.3.2040_10_13.peg

14. L-arogenate:2-oxoglutarate aminotransferase (LARGNAT), EC 2.6.1.57
   L-Arogenate + Oxaloacetate <-> L-aspartate + Prephenate  (cytosol)
   Genes: 1221294.3.1285_20.peg or 1221294.3.1580_21.peg or 1221294.3.1581_21.peg or 1221294.3.1727_21.peg or 1221294.3.2062_21.peg or 1221294.3.3101_21.peg or 1221294.3.3169_21.peg or 1221294.3.3580_16.peg or 1221294.3.580_21.peg or 1221294.3.616_21.peg or 1221294.3.629_21.peg or 1221294.3.721_21.peg

15. prephenate dehydratase (PPNDH), EC 4.2.1.51
   proton + Prephenate -> Carbon dioxide + Water + keto-phenylpyruvate  (cytosol)
   Genes: 1221294.3.2040_10_13.peg

16. Phenylalanine Transaminase (PHETA1), EC 2.6.1.1, 2.6.1.42, 2.6.1.5, 2.6.1.57, 2.6.1.58, 2.6.1.9
   2-Oxoglutarate + L-phenylalanine <-> L-glutamate + keto-phenylpyruvate  (cytosol)
   Genes: 1221294.3.1285_20.peg or 1221294.3.1580_21.peg or 1221294.3.1581_21.peg or 1221294.3.1727_21.peg or 1221294.3.2062_21.peg or 1221294.3.3101_21.peg or 1221294.3.3169_21.peg or 1221294.3.3580_16.peg or 1221294.3.580_21.peg or 1221294.3.616_21.peg or 1221294.3.629_21.peg or 1221294.3.721_21.peg

17. Phenylpyruvate:Oxygen Oxidoreductase (Hydroxylating, Decarboxylating) (PPOR), EC 1.13.11.27
   O2 + keto-phenylpyruvate -> 2-Hydroxyphenylacetate + Carbon dioxide  (cytosol)
   Genes: (B790_RS0116015 or WP_017388898.1) or (WP_017388898.1 or B790_RS0116015)

18. Melilotate 3-monooxygenase (MELTOX), EC 1.14.13.4
   proton + Melilotate + Nicotinamide adenine dinucleotide - reduced + O2 -> 3-(2,3-Dihydroxyphenyl)propanoate + Water + Nicotinamide adenine dinucleotide  (cytosol)
   Genes: B790_RS0100315

19. 2-oxopent-4-enoate hydratase (OP4ENH), EC 4.2.1.80
   Water + 2-Oxopent-4-enoate -> 4-Hydroxy-2-oxopentanoate  (cytosol)
   Genes: B790_RS0100240

20. 4-hydroxy-2-oxopentanoate aldolase (HOPNTAL), EC 4.1.3.39
   4-Hydroxy-2-oxopentanoate -> Acetaldehyde + Pyruvate  (cytosol)
   Genes: (B790_RS0100250 or dmpG) or (dmpG or B790_RS0100250)

21. L-Phenylalanine Carboxy-Lyase (PHYCBOXL), EC 4.1.1.28, 4.1.1.53
   proton + L-phenylalanine -> Carbon dioxide + 2-phenylethanamine  (cytosol)
   Genes: ppc or B790_RS0116190

22. Phenethylamine Oxidase (PEAMNO), EC 1.4.3.21, 1.4.3.4, 1.4.3.6
   Water + O2 + 2-phenylethanamine -> Hydrogen peroxide + Ammonium + phenylacetaldehyde  (cytosol)
   Genes: DY143_RS17725

23. Phenylacetaldehyde:NAD+ Oxidoreductase Phenylalanine Metabolism Styrene Degradation (r0545), EC 1.2.1.5
   Water + Nicotinamide adenine dinucleotide + phenylacetaldehyde -> 2 proton + Nicotinamide adenine dinucleotide - reduced + phenylacetate  (cytosol)
   Genes: B790_RS0100190

24. Phenylacetate Coenzyme A Ligase (PACCOAL), EC 6.2.1.30
   ATP + Coenzyme A + phenylacetate -> AMP + phenylacetyl-CoA(4-) + Diphosphate  (cytosol)
   Genes: B790_RS0104290

25. predicted multicomponent oxygenase/reductase subunit for phenylacetic acid degradation (PHACOAO), EC 1.14.13.149
   Water + O2 + phenylacetyl-CoA(4-) -> cis-dihydrodiol derivative of phenylacetyl-CoA  (cytosol)

26. Beta-ketoadipyl-CoA thiolase (KACOAT2), EC 2.3.1.16
   Coenzyme A + cis-dihydrodiol derivative of phenylacetyl-CoA + Water -> Acetyl-CoA + 3-hydroxyadipyl-CoA  (cytosol)

27. Phenylpropanoate Dioxygenase (PPPNDO), EC 1.14.12.19
   proton + Nicotinamide adenine dinucleotide - reduced + O2 + Phenylpropanoate -> cis-3-(3-carboxyethyl)-3,5-cyclohexadiene-1,2-diol + Nicotinamide adenine dinucleotide  (cytosol)
   Genes: B790_RS0100270 or B790_RS0100275 or (B790_RS0100280 and unknown gene)

28. 2,3-dihydroxyphenylpropionate dehydrogenase (DHPPD), EC 1.3.1.87
   cis-3-(3-carboxyethyl)-3,5-cyclohexadiene-1,2-diol + Nicotinamide adenine dinucleotide -> 3-(2,3-Dihydroxyphenyl)propanoate + proton + Nicotinamide adenine dinucleotide - reduced  (cytosol)
   Genes: B790_RS0100285

29. L-Phenylalanine ammonia-lyase (PhAL)
   L-phenylalanine <-> trans-Cinnamate + Ammonium  (cytosol)
   Genes: hutH or B790_RS0115955

30. Cinnamate dioxygenase (CINNDO), EC 1.14.12.19, 1.14.12.-
   trans-Cinnamate + proton + Nicotinamide adenine dinucleotide - reduced + O2 -> cis-3-(3-carboxyethenyl)-3,5-cyclohexadiene-1,2-diol + Nicotinamide adenine dinucleotide  (cytosol)
   Genes: B790_RS0100270 or B790_RS0100275

31. 2,3-dihydroxycinnamate dehydrogenase (DHCIND), EC 1.3.1.87
   cis-3-(3-carboxyethenyl)-3,5-cyclohexadiene-1,2-diol + Nicotinamide adenine dinucleotide -> 2,3-dihydroxicinnamic acid + proton + Nicotinamide adenine dinucleotide - reduced  (cytosol)
   Genes: B790_RS0100285

32. Quinate:pyrroloquinoline-quinone 5-oxidoreductase (QUIDH), EC 1.1.99.25
   Pyrroloquinoline-quinone + Quinate -> 3-Dehydroquinate + Reduced pyrroloquinoline-quinone  (cytosol)
   Genes: B790_RS0100060

Genes: B790_RS0100315, 1221294.3.2040_10_13.peg, 1221294.3.378_9.peg, B790_RS0100270, B790_RS0100275, B790_RS0102075, B790_RS0108315, B790_RS0100285, B790_RS0100290, B790_RS0114755, WP_004639723.1, B790_RS0100045, B790_RS0108890, aroQ, B790_RS0100050, DY143_RS08730, B790_RS0100250, dmpG, 1221294.3.1285_20.peg, 1221294.3.1580_21.peg, 1221294.3.1581_21.peg, 1221294.3.1727_21.peg, 1221294.3.2062_21.peg, 1221294.3.3101_21.peg, 1221294.3.3169_21.peg, 1221294.3.3580_16.peg, 1221294.3.580_21.peg, 1221294.3.616_21.peg, 1221294.3.629_21.peg, 1221294.3.721_21.peg, B790_RS0100240, B790_RS0104290, DY143_RS17725, ppc, B790_RS0116190, B790_RS0116015, WP_017388898.1, B790_RS0100280, 1221294.3.2039_23.peg, hutH, B790_RS0115955, B790_RS0100060, B790_RS0114350, aroE, 1221294.3.2905_1.peg, B790_RS0100190